CDP-6-deoxy-D-gulose biosynthesis in an organism or community that the file does not name
Subsystem of C_symbiosum (DriesClose/Validation-PaRMMoSaHN), a genome-scale metabolic model of an organism or community that the file does not name. It holds 7 reactions and 4 genes.

reaction | equation | compartment | EC | gene rule | PMID
rxn00702_c0: CTP:alpha-D-glucose-1-phosphate cytidylyltransferase | Glucose-1-phosphate + CTP ⇌ PPi + CDP-glucose | cytosol | 2.7.7.33 | NOEMGP_16890 | -
rxn01750_c0: CDPglucose 4,6-hydro-lyase | CDP-glucose → H2O + CDP-4-dehydro-6-deoxy-D-glucose | cytosol | 4.2.1.45 | NOEMGP_16895 | -
rxn00704_c0: alpha-D-Glucose 1-phosphate 1,6-phosphomutase | Glucose-1-phosphate ⇌ D-glucose-6-phosphate | cytosol | 5.4.2.2, 2.7.5.1 | NOEMGP_11010 | -
rxn00778_c0: D-Ribose 1,5-phosphomutase | Ribose 1-phosphate ⇌ ribose-5-phosphate | cytosol | 5.4.2.7, 2.7.5.6 | NOEMGP_05600 or NOEMGP_11010 | -
rxn02379_c0: alpha-D-Hexose 1-phosphate 1,6-phosphomutase | alpha-D-Hexose 1-phosphate ⇌ alpha-D-Hexose 6-phosphate | cytosol | 5.4.2.2, 2.7.5.1 | NOEMGP_11010 | -
rxn12204_c0: alpha-D-glucose 1,6-phosphomutase | Glucose-1-phosphate ⇌ beta-D-Glucose 6-phosphate | cytosol | 5.4.2.2, 2.7.5.1 | NOEMGP_11010 | -
rxn15115_c0: D-Ribose 1,5-phosphomutase | Ribose 1-phosphate ⇌ alpha-D-Ribose 5-phosphate | cytosol | 5.4.2.7, 2.7.5.6 | NOEMGP_05600 or NOEMGP_11010 | -

Genes: NOEMGP_16890, NOEMGP_11010, NOEMGP_05600, NOEMGP_16895